One subsystem of output_orthofinder_from_IAI1 (PaulineGHG/aucomana), a genome-scale metabolic model of an organism or community that the file does not name: 4 reactions and 6 genes.

- NAD+ + IMP + H2O ⇌ XMP + NADH + H+ in the cytosol. IMP dehydrogenase, encoded by CP000802_1_2645.
- XMP + H2O → xanthosine + phosphate in the cytosol. bifunctional UDP-sugar hydrolase and 5'-nucleotidase, encoded by (CP000802_1_0718) or (CP000802_1_0557).
- xanthosine + phosphate → xanthine + α-D-ribose-1-phosphate in the cytosol. purine-nucleoside phosphorylase, encoded by CP000802_1_4617.
- xanthine + H2O + NAD+ ⇌ urate + NADH + H+ in the cytosol. xanthine dehydrogenase, encoded by (CP000802_1_3021) or (CP000802_1_3022).

Subsystem: inosine 5'-phosphate degradation